Glutathione metabolism in Alcaligenes faecalis
Subsystem of KBase model GCF_000967305.2, a genome-scale metabolic model of Alcaligenes faecalis. It holds 4 reactions and 8 genes.
The model file names no subsystems; reactions are grouped by the subsystem or pathway that their identifiers have in BiGG, VMH, KEGG or MetaCyc, so a group may be only a fragment of its pathway.

reaction | equation | compartment | EC | gene rule | PMID
gamma-L-Glutamyl-L-cysteine:glycine ligase (ADP-forming) | ATP + Glycine + gamma-Glutamylcysteine => ADP + Phosphate + GSH + H+ | cytosol | 6.3.2.3 | gshB [UZ73_RS17995] | -
glutathione gamma-glutamylaminopeptidase | H2O + GSH <=> L-Glutamate + Cys-Gly | cytosol | 2.3.2.2, 3.4.19.13 | ggt [UZ73_RS06885] and UZ73_RS11430 and UZ73_RS05900 | -
L-Glutamate:L-cysteine gamma-ligase (ADP-forming) | ATP + L-Glutamate + L-Cysteine => ADP + Phosphate + H+ + gamma-Glutamylcysteine | cytosol | 6.3.2.2 | gshA [UZ73_RS08780] | -
L-cysteinylglycine dipeptidase | H2O + Cys-Gly <=> Glycine + L-Cysteine | cytosol | 3.4.11.1, 3.4.11.2, 3.4.11.23 | (map [UZ73_RS07120] and map [UZ73_RS00450]) or UZ73_RS03240 or pepN [UZ73_RS02890] | -

Genes: gshB, gshA, map, UZ73_RS03240, pepN, ggt, UZ73_RS11430, UZ73_RS05900